The Consensus Genome-Scale Metabolic Model of Yeast (hongzhonglu/digital_cell_course): Thiamine metabolism
Organism: Saccharomyces cerevisiae S288C
14 reactions and 9 genes.

- 2 H2O + TDP → H+ + 2 phosphate + thiamine in the extracellular. thiamin diphosphatase (EC 3.1.3.2), encoded by PHO3. MetaNetX MNXR138860. MetaNetX ID curated (PR #220)
- H2O + TMP → phosphate + thiamine in the extracellular. thiamin phosphatase (EC 3.1.3.2), encoded by PHO3. KEGG R02135; MetaNetX MNXR104823.
- ATP + thiamine → AMP + H+ + TDP in the cytoplasm. thiamine diphosphokinase (EC 2.7.6.2), encoded by THI80. KEGG R00619; MetaNetX MNXR104886.
- ATP + TDP → ADP + thiamine(1+) triphosphate(4-) in the cytoplasm. thiamine-diphosphate kinase (EC 2.7.6.2), encoded by THI80. KEGG R00616; MetaNetX MNXR104888.
- 5'-phosphoribosyl-5-aminoimidazole → 4-amino-5-hydroxymethyl-2-methylpyrimidine + glycolaldehyde + H+ + phosphate in the cytoplasm. 4-amino-5-hydroxymethyl-2-methylpyrimidine synthetase, encoded by THI5. MetaNetX MNXR95632. model.S(601,2491) curated (PR #222)
- 4-amino-5-hydroxymethyl-2-methylpyrimidine + ATP → 4-amino-2-methyl-5-phosphomethylpyrimidine + ADP + H+ in the cytoplasm. hydroxymethylpyrimidine kinase (ATP) (EC 2.7.1.49, 2.7.4.7), encoded by THI20 or THI21 or THI22. KEGG R03471; MetaNetX MNXR100664.
- 4-amino-2-methyl-5-phosphomethylpyrimidine + ATP → 4-amino-2-methyl-5-diphosphomethylpyrimidine + ADP in the cytoplasm. phosphomethylpyrimidine kinase (EC 2.7.1.49, 2.7.4.7), encoded by THI20 or THI21 or THI22. PMID 10383756. KEGG R04509; MetaNetX MNXR103045.
- 4-amino-2-methyl-5-diphosphomethylpyrimidine + 4-methyl-5-(2-phosphonooxyethyl)thiazole + H+ → diphosphate + TMP in the cytoplasm. thiamine-phosphate diphosphorylase (EC 2.5.1.3, 2.7.1.50), encoded by THI6. KEGG R03223; MetaNetX MNXR104908.
- ATP + TMP → ADP + TDP in the cytoplasm. thiamine-phosphate kinase, no gene assigned. KEGG R00617; MetaNetX MNXR104907.
- H2O + thiamine → 4-amino-5-hydroxymethyl-2-methylpyrimidine + 5-(2-hydroxyethyl)-4-methylthiazole + H+ in the cytoplasm. thiaminase, no gene assigned. KEGG R02133; MetaNetX MNXR104901.
- H+ + L-cysteine + L-glycine + O-acetyl-L-homoserine + ribose-5-phosphate → 4-methyl-5-(2-phosphonooxyethyl)thiazole + acetate + ammonium + CO2 + gamma-aminobutyrate + 3 H2O + pyruvate in the cytoplasm. thiazole phosphate synthesis (ribose 5-phosphate), no gene assigned. MetaNetX MNXR104860.
- D-xylulose 5-phosphate + H+ + L-cysteine + L-glycine + O-acetyl-L-homoserine → 4-methyl-5-(2-phosphonooxyethyl)thiazole + acetate + ammonium + CO2 + gamma-aminobutyrate + 3 H2O + pyruvate in the cytoplasm. thiazole phosphate synthesis (xylulose 5-phosphate), no gene assigned. MetaNetX MNXR104859.
- (sulfur carrier)-H + L-cysteine ⇌ L-alanine + (sulfur carrier)-SH in the mitochondrion. L-cysteine:sulfur-acceptor sulfurtransferase (EC 2.8.1.7), encoded by NFS1. KEGG R11528; MetaNetX MNXR114822. added after new annotation (PR #142)
- farnesyl diphosphate + H2O → diphosphate + farnesol in the cytoplasm. farnesyl diphosphatase (EC 3.1.7.6), encoded by PHO8. New rxns from databases curation (PR #304)

Genes: THI20, THI21, THI22, PHO3, THI80, THI6, THI5, NFS1, PHO8